One subsystem of EMBL GEMs Faecalitalea cylindroides T2 87, a genome-scale metabolic model of Faecalitalea cylindroides T2 87: 25 reactions and 2 genes.
The model file names no subsystems; reactions are grouped by the subsystem or pathway that their identifiers have in BiGG, VMH, KEGG or MetaCyc, so a group may be only a fragment of its pathway.

reaction | equation | compartment | EC | gene rule | PMID
Acetaldehyde reversible transport | Acetaldehyde [extracellular space] ⇌ Acetaldehyde [cytosol] | several | - | none (spontaneous) | -
Acetate reversible transport via proton symport | Acetate [extracellular space] + H+ [extracellular space] ⇌ Acetate [cytosol] + H+ [cytosol] | several | - | - | -
D arabinose reversible transport | D Arabinose [extracellular space] ⇌ D Arabinose [cytosol] | several | - | - | -
L arganine reversible transport via proton symport | L-Arginine [extracellular space] + H+ [extracellular space] → L-Arginine [cytosol] + H+ [cytosol] | several | - | - | -
Benzoate transport (diffusion) | Benzoate [extracellular space] ⇌ Benzoate [cytosol] | several | - | none (spontaneous) | -
Choline transport via proton symport | Choline [extracellular space] + H+ [extracellular space] ⇌ Choline [cytosol] + H+ [cytosol] | several | - | - | -
Citrate transport via succinate antiport | Succinate [cytosol] + Citrate [extracellular space] → Citrate [cytosol] + Succinate [extracellular space] | several | - | - | -
CO2 transporter via diffusion | CO2 [extracellular space] ⇌ CO2 [cytosol] | several | - | none (spontaneous) | -
Cytidine transport in via sodium symport | Cytidine [extracellular space] + Sodium [extracellular space] → Cytidine [cytosol] + Sodium [cytosol] | several | - | - | -
Deoxyadenosine transport in via proton symport | Deoxyadenosine [extracellular space] + H+ [extracellular space] → Deoxyadenosine [cytosol] + H+ [cytosol] | several | - | - | -
M-diaminopimelic acid ABC transport | ATP [cytosol] + H2O [cytosol] + Meso-2,6-Diaminoheptanedioate [extracellular space] → Meso-2,6-Diaminoheptanedioate [cytosol] + ADP [cytosol] + H+ [cytosol] + Phosphate [cytosol] | several | - | - | -
Deoxycytidine transport in via proton symport | Deoxycytidine [extracellular space] + H+ [extracellular space] → Deoxycytidine [cytosol] + H+ [cytosol] | several | - | - | -
Ethanolamine transport via diffusion  extracellular | Ethanolamine [extracellular space] ⇌ Ethanolamine [cytosol] | several | - | - | -
Glyceraldehyde facilitated diffusion | D-Glyceraldehyde [extracellular space] ⇌ D-Glyceraldehyde [cytosol] | several | - | - | -
Guanosine transport in via proton symport | Guanosine [extracellular space] + H+ [extracellular space] → Guanosine [cytosol] + H+ [cytosol] | several | - | - | -
Guanine reversible transport via proton symport | Guanine [extracellular space] + H+ [extracellular space] → Guanine [cytosol] + H+ [cytosol] | several | - | WP_044932546.1 | -
H2O transport via diffusion | H2O [extracellular space] ⇌ H2O [cytosol] | several | - | none (spontaneous) | -
H2St | Hydrogen sulfide [extracellular space] ⇌ Hydrogen sulfide [cytosol] | several | - | none (spontaneous) | -
Hypoxanthine reversible transport via proton symport | H+ [extracellular space] + Hypoxanthine [extracellular space] → H+ [cytosol] + Hypoxanthine [cytosol] | several | - | WP_044932546.1 | -
LYStiDF | L-Lysine [extracellular space] ⇌ L-Lysine [cytosol] | several | - | - | -
Sodium proton antiporter  HNA is 11 | Sodium [cytosol] + H+ [extracellular space] → H+ [cytosol] + Sodium [extracellular space] | several | - | WP_015536329.1 | -
Ammonia reversible transport | Ammonium [extracellular space] ⇌ Ammonium [cytosol] | several | - | none (spontaneous) | -
O2 transport  diffusion | O2 [extracellular space] ⇌ O2 [cytosol] | several | - | none (spontaneous) | -
L proline reversible transport via proton symport | H+ [extracellular space] + L-Proline [extracellular space] ⇌ H+ [cytosol] + L-Proline [cytosol] | several | - | - | -
Thiamine transport in via proton symport | H+ [extracellular space] + Thiamin [extracellular space] → H+ [cytosol] + Thiamin [cytosol] | several | - | - | -

Genes: WP_044932546.1, WP_015536329.1

Subsystem: Transport, extracellular